Phospholipid transfer protein (gene PLTP, UniProt P55058, HMDBP02549, locus 20q13.12); also called Lipid transfer protein II (part 5 of 22)

Organism: Homo sapiens

Associated metabolites
PC(18:1(11Z)/20:4(5Z,7E,11Z,14Z)-OH(9)); PC(18:1(11Z)/20:4(5Z,8Z,10E,14Z)-OH(12S)); PC(18:1(11Z)/20:4(5Z,8Z,11Z,13E)+=O(15)); PC(18:1(11Z)/20:4(5Z,8Z,11Z,13E)-OH(15S)); PC(18:1(11Z)/20:4(5Z,8Z,11Z,14Z)-OH(16R)); PC(18:1(11Z)/20:4(5Z,8Z,11Z,14Z)-OH(17)); PC(18:1(11Z)/20:4(5Z,8Z,11Z,14Z)-OH(18R)); PC(18:1(11Z)/20:4(5Z,8Z,11Z,14Z)-OH(19S)); PC(18:1(11Z)/20:4(5Z,8Z,11Z,14Z)-OH(20)); PC(18:1(11Z)/20:4(6E,8Z,11Z,13E)-2OH(5S,15S)); PC(18:1(11Z)/20:4(6E,8Z,11Z,14Z)+=O(5)); PC(18:1(11Z)/20:4(6E,8Z,11Z,14Z)-OH(5S)); PC(18:1(11Z)/20:4(6Z,8E,10E,14Z)-2OH(5S,12R)); PC(18:1(11Z)/20:4(7E,9E,11Z,13E)-3OH(5S,6R,15S)); PC(18:1(11Z)/20:4(8Z,11Z,14Z,17Z)-2OH(5S,6R)); PC(18:1(11Z)/20:5(5Z,8Z,10E,14Z,17Z)-OH(12)); PC(18:1(11Z)/20:5(5Z,8Z,11Z,14Z,16E)-OH(18)); PC(18:1(11Z)/20:5(5Z,8Z,11Z,14Z,16E)-OH(18R)); PC(18:1(11Z)/20:5(6E,8Z,11Z,14Z,17Z)-OH(5)); PC(18:1(11Z)/20:5(7Z,9Z,11E,13E,17Z)-3OH(5,6,15)); PC(18:1(11Z)/22:5(4Z,7Z,10Z,13Z,19Z)-O(16,17)); PC(18:1(11Z)/22:6(4Z,7Z,10Z,12E,16Z,19Z)-OH(14)); PC(18:1(11Z)/22:6(4Z,7Z,10Z,13E,15E,19Z)-OH(17)); PC(18:1(11Z)/22:6(4Z,7Z,11E,13Z,15E,19Z)-2OH(10S,17)); PC(18:1(11Z)/22:6(4Z,8Z,10Z,13Z,16Z,19Z)-OH(7)); PC(18:1(11Z)/22:6(5Z,7Z,10Z,13Z,16Z,19Z)-OH(4)); PC(18:1(11Z)/22:6(5Z,8E,10Z,13Z,15E,19Z)-2OH(7S, 17S)); PC(18:1(11Z)/5-iso PGF2VI); PC(18:1(11Z)/6 keto-PGF1alpha); PC(18:1(11Z)/LTE4); PC(18:1(11Z)/PGD1); PC(18:1(11Z)/PGD2); PC(18:1(11Z)/PGE1); PC(18:1(11Z)/PGE2); PC(18:1(11Z)/PGF1alpha); PC(18:1(11Z)/PGF2alpha); PC(18:1(11Z)/PGJ2); PC(18:1(11Z)/TXB2); PC(18:1(12Z)-2OH(9,10)/14:0); PC(18:1(12Z)-2OH(9,10)/14:1(9Z)); PC(18:1(12Z)-2OH(9,10)/15:0); PC(18:1(12Z)-2OH(9,10)/16:0); PC(18:1(12Z)-2OH(9,10)/16:1(9Z)); PC(18:1(12Z)-2OH(9,10)/17:0); PC(18:1(12Z)-2OH(9,10)/18:0); PC(18:1(12Z)-2OH(9,10)/18:1(11Z)); PC(18:1(12Z)-2OH(9,10)/18:1(9Z)); PC(18:1(12Z)-2OH(9,10)/18:2(9Z,12Z)); PC(18:1(12Z)-2OH(9,10)/18:3(6Z,9Z,12Z)); PC(18:1(12Z)-2OH(9,10)/18:3(9Z,12Z,15Z)); PC(18:1(12Z)-2OH(9,10)/18:4(6Z,9Z,12Z,15Z)); PC(18:1(12Z)-2OH(9,10)/20:0); PC(18:1(12Z)-2OH(9,10)/20:1(11Z)); PC(18:1(12Z)-2OH(9,10)/20:2(11Z,14Z)); PC(18:1(12Z)-2OH(9,10)/20:3(5Z,8Z,11Z)); PC(18:1(12Z)-2OH(9,10)/20:3(8Z,11Z,14Z)); PC(18:1(12Z)-2OH(9,10)/20:4(5Z,8Z,11Z,14Z)); PC(18:1(12Z)-2OH(9,10)/20:4(8Z,11Z,14Z,17Z)); PC(18:1(12Z)-2OH(9,10)/20:5(5Z,8Z,11Z,14Z,17Z)); PC(18:1(12Z)-2OH(9,10)/22:0); PC(18:1(12Z)-2OH(9,10)/22:1(13Z)); PC(18:1(12Z)-2OH(9,10)/22:2(13Z,16Z)); PC(18:1(12Z)-2OH(9,10)/22:3(10Z,13Z,16Z)); PC(18:1(12Z)-2OH(9,10)/22:4(7Z,10Z,13Z,16Z)); PC(18:1(12Z)-2OH(9,10)/22:5(4Z,7Z,10Z,13Z,16Z)); PC(18:1(12Z)-2OH(9,10)/22:5(7Z,10Z,13Z,16Z,19Z)); PC(18:1(12Z)-2OH(9,10)/22:6(4Z,7Z,10Z,13Z,16Z,19Z)); PC(18:1(12Z)-2OH(9,10)/24:0); PC(18:1(12Z)-2OH(9,10)/24:1(15Z)); PC(18:1(12Z)-2OH(9,10)/2:0); PC(18:1(12Z)-2OH(9,10)/DiMe(11,3)); PC(18:1(12Z)-2OH(9,10)/DiMe(11,5)); PC(18:1(12Z)-2OH(9,10)/DiMe(13,5)); PC(18:1(12Z)-2OH(9,10)/DiMe(9,3)); PC(18:1(12Z)-2OH(9,10)/DiMe(9,5)); PC(18:1(12Z)-2OH(9,10)/P-16:0); PC(18:1(12Z)-2OH(9,10)/P-18:0); PC(18:1(12Z)-2OH(9,10)/P-18:1(11Z)); PC(18:1(12Z)-2OH(9,10)/P-18:1(9Z)); PC(18:1(12Z)-O(9S,10R)/14:0); PC(18:1(12Z)-O(9S,10R)/14:1(9Z)); PC(18:1(12Z)-O(9S,10R)/15:0); PC(18:1(12Z)-O(9S,10R)/16:0); PC(18:1(12Z)-O(9S,10R)/16:1(9Z)); PC(18:1(12Z)-O(9S,10R)/17:0); PC(18:1(12Z)-O(9S,10R)/18:0); PC(18:1(12Z)-O(9S,10R)/18:1(11Z)); PC(18:1(12Z)-O(9S,10R)/18:1(9Z)); PC(18:1(12Z)-O(9S,10R)/18:2(9Z,12Z)); PC(18:1(12Z)-O(9S,10R)/18:3(6Z,9Z,12Z)); PC(18:1(12Z)-O(9S,10R)/18:3(9Z,12Z,15Z)); PC(18:1(12Z)-O(9S,10R)/18:4(6Z,9Z,12Z,15Z)); PC(18:1(12Z)-O(9S,10R)/20:0); PC(18:1(12Z)-O(9S,10R)/20:1(11Z)); PC(18:1(12Z)-O(9S,10R)/20:2(11Z,14Z)); PC(18:1(12Z)-O(9S,10R)/20:3(5Z,8Z,11Z)); PC(18:1(12Z)-O(9S,10R)/20:3(8Z,11Z,14Z)); PC(18:1(12Z)-O(9S,10R)/20:4(5Z,8Z,11Z,14Z)); PC(18:1(12Z)-O(9S,10R)/20:4(8Z,11Z,14Z,17Z)); PC(18:1(12Z)-O(9S,10R)/20:5(5Z,8Z,11Z,14Z,17Z)); PC(18:1(12Z)-O(9S,10R)/22:0); PC(18:1(12Z)-O(9S,10R)/22:1(13Z)); PC(18:1(12Z)-O(9S,10R)/22:2(13Z,16Z)); PC(18:1(12Z)-O(9S,10R)/22:3(10Z,13Z,16Z)); PC(18:1(12Z)-O(9S,10R)/22:4(7Z,10Z,13Z,16Z)); PC(18:1(12Z)-O(9S,10R)/22:5(4Z,7Z,10Z,13Z,16Z)); PC(18:1(12Z)-O(9S,10R)/22:5(7Z,10Z,13Z,16Z,19Z)); PC(18:1(12Z)-O(9S,10R)/22:6(4Z,7Z,10Z,13Z,16Z,19Z)); PC(18:1(12Z)-O(9S,10R)/24:0); PC(18:1(12Z)-O(9S,10R)/24:1(15Z)); PC(18:1(12Z)-O(9S,10R)/2:0); PC(18:1(12Z)-O(9S,10R)/DiMe(11,3)); PC(18:1(12Z)-O(9S,10R)/DiMe(11,5)); PC(18:1(12Z)-O(9S,10R)/DiMe(13,5)); PC(18:1(12Z)-O(9S,10R)/DiMe(9,3)); PC(18:1(12Z)-O(9S,10R)/DiMe(9,5)); PC(18:1(12Z)-O(9S,10R)/P-16:0); PC(18:1(12Z)-O(9S,10R)/P-18:0); PC(18:1(12Z)-O(9S,10R)/P-18:1(11Z)); PC(18:1(12Z)-O(9S,10R)/P-18:1(9Z)); PC(18:1(6Z)/0:0); PC(18:1(9Z)-O(12,13)/14:0); PC(18:1(9Z)-O(12,13)/14:1(9Z)); PC(18:1(9Z)-O(12,13)/15:0); PC(18:1(9Z)-O(12,13)/16:0); PC(18:1(9Z)-O(12,13)/16:1(9Z)); PC(18:1(9Z)-O(12,13)/17:0); PC(18:1(9Z)-O(12,13)/18:0); PC(18:1(9Z)-O(12,13)/18:1(11Z)); PC(18:1(9Z)-O(12,13)/18:1(9Z)); PC(18:1(9Z)-O(12,13)/18:2(9Z,12Z)); PC(18:1(9Z)-O(12,13)/18:3(6Z,9Z,12Z)); PC(18:1(9Z)-O(12,13)/18:3(9Z,12Z,15Z)); PC(18:1(9Z)-O(12,13)/18:4(6Z,9Z,12Z,15Z)); PC(18:1(9Z)-O(12,13)/20:0); PC(18:1(9Z)-O(12,13)/20:1(11Z)); PC(18:1(9Z)-O(12,13)/20:2(11Z,14Z)); PC(18:1(9Z)-O(12,13)/20:3(5Z,8Z,11Z)); PC(18:1(9Z)-O(12,13)/20:3(8Z,11Z,14Z)); PC(18:1(9Z)-O(12,13)/20:4(5Z,8Z,11Z,14Z)); PC(18:1(9Z)-O(12,13)/20:4(8Z,11Z,14Z,17Z)); PC(18:1(9Z)-O(12,13)/20:5(5Z,8Z,11Z,14Z,17Z)); PC(18:1(9Z)-O(12,13)/22:0); PC(18:1(9Z)-O(12,13)/22:1(13Z)); PC(18:1(9Z)-O(12,13)/22:2(13Z,16Z)); PC(18:1(9Z)-O(12,13)/22:3(10Z,13Z,16Z)); PC(18:1(9Z)-O(12,13)/22:4(7Z,10Z,13Z,16Z)); PC(18:1(9Z)-O(12,13)/22:5(4Z,7Z,10Z,13Z,16Z)); PC(18:1(9Z)-O(12,13)/22:5(7Z,10Z,13Z,16Z,19Z)); PC(18:1(9Z)-O(12,13)/22:6(4Z,7Z,10Z,13Z,16Z,19Z)); PC(18:1(9Z)-O(12,13)/24:0); PC(18:1(9Z)-O(12,13)/24:1(15Z)); PC(18:1(9Z)-O(12,13)/2:0); PC(18:1(9Z)-O(12,13)/DiMe(11,3)); PC(18:1(9Z)-O(12,13)/DiMe(11,5)); PC(18:1(9Z)-O(12,13)/DiMe(13,5)); PC(18:1(9Z)-O(12,13)/DiMe(9,3)); PC(18:1(9Z)-O(12,13)/DiMe(9,5)); PC(18:1(9Z)-O(12,13)/P-16:0); PC(18:1(9Z)-O(12,13)/P-18:0); PC(18:1(9Z)-O(12,13)/P-18:1(11Z)); PC(18:1(9Z)-O(12,13)/P-18:1(9Z)); PC(18:1(9Z)/17:0); PC(18:1(9Z)/18:1(12Z)-2OH(9,10)); PC(18:1(9Z)/18:1(12Z)-O(9S,10R)); PC(18:1(9Z)/18:1(9Z)-O(12,13)); PC(18:1(9Z)/18:2(10E,12Z)+=O(9)); PC(18:1(9Z)/18:2(6Z,9Z)); PC(18:1(9Z)/18:2(9Z,11E)+=O(13)); PC(18:1(9Z)/18:3(10,12,15)-OH(9)); PC(18:1(9Z)/18:3(9,11,15)-OH(13)); PC(18:1(9Z)/20:3(5Z,11Z,14Z)-O(8,9)); PC(18:1(9Z)/20:3(5Z,8Z,11Z)-O(14R,15S)); PC(18:1(9Z)/20:3(5Z,8Z,14Z)-O(11S,12R)); PC(18:1(9Z)/20:3(6,8,11)-OH(5)); PC(18:1(9Z)/20:3(8Z,11Z,14Z)-2OH(5,6)); PC(18:1(9Z)/20:3(8Z,11Z,14Z)-O(5,6)); PC(18:1(9Z)/20:4(5E,8Z,12Z,14Z)-OH(11R)); PC(18:1(9Z)/20:4(5Z,7E,11Z,14Z)-OH(9)); PC(18:1(9Z)/20:4(5Z,8Z,10E,14Z)-OH(12S)); PC(18:1(9Z)/20:4(5Z,8Z,11Z,13E)+=O(15)); PC(18:1(9Z)/20:4(5Z,8Z,11Z,13E)-OH(15S)); PC(18:1(9Z)/20:4(5Z,8Z,11Z,14Z)-OH(16R)); PC(18:1(9Z)/20:4(5Z,8Z,11Z,14Z)-OH(17)); PC(18:1(9Z)/20:4(5Z,8Z,11Z,14Z)-OH(18R)); PC(18:1(9Z)/20:4(5Z,8Z,11Z,14Z)-OH(19S)); PC(18:1(9Z)/20:4(5Z,8Z,11Z,14Z)-OH(20)); PC(18:1(9Z)/20:4(6E,8Z,11Z,13E)-2OH(5S,15S)); PC(18:1(9Z)/20:4(6E,8Z,11Z,14Z)+=O(5)); PC(18:1(9Z)/20:4(6E,8Z,11Z,14Z)-OH(5S)); PC(18:1(9Z)/20:4(6Z,8E,10E,14Z)-2OH(5S,12R)); PC(18:1(9Z)/20:4(7E,9E,11Z,13E)-3OH(5S,6R,15S)); PC(18:1(9Z)/20:4(8Z,11Z,14Z,17Z)-2OH(5S,6R)); PC(18:1(9Z)/20:5(5Z,8Z,10E,14Z,17Z)-OH(12)); PC(18:1(9Z)/20:5(5Z,8Z,11Z,14Z,16E)-OH(18)); PC(18:1(9Z)/20:5(5Z,8Z,11Z,14Z,16E)-OH(18R)); PC(18:1(9Z)/20:5(6E,8Z,11Z,14Z,17Z)-OH(5)); PC(18:1(9Z)/20:5(7Z,9Z,11E,13E,17Z)-3OH(5,6,15)); PC(18:1(9Z)/22:5(4Z,7Z,10Z,13Z,19Z)-O(16,17)); PC(18:1(9Z)/22:6(4Z,7Z,10Z,12E,16Z,19Z)-OH(14)); PC(18:1(9Z)/22:6(4Z,7Z,10Z,13E,15E,19Z)-OH(17)); PC(18:1(9Z)/22:6(4Z,7Z,11E,13Z,15E,19Z)-2OH(10S,17)); PC(18:1(9Z)/22:6(4Z,8Z,10Z,13Z,16Z,19Z)-OH(7)); PC(18:1(9Z)/22:6(5Z,7Z,10Z,13Z,16Z,19Z)-OH(4)); PC(18:1(9Z)/22:6(5Z,8E,10Z,13Z,15E,19Z)-2OH(7S, 17S)); PC(18:1(9Z)/5-iso PGF2VI); PC(18:1(9Z)/6 keto-PGF1alpha); PC(18:1(9Z)/LTE4); PC(18:1(9Z)/PGD1); PC(18:1(9Z)/PGD2); PC(18:1(9Z)/PGE1); PC(18:1(9Z)/PGE2); PC(18:1(9Z)/PGF1alpha); PC(18:1(9Z)/PGF2alpha); PC(18:1(9Z)/PGJ2); PC(18:1(9Z)/TXB2); PC(18:2(10E,12Z)+=O(9)/14:0); PC(18:2(10E,12Z)+=O(9)/14:1(9Z)); PC(18:2(10E,12Z)+=O(9)/15:0); PC(18:2(10E,12Z)+=O(9)/16:0); PC(18:2(10E,12Z)+=O(9)/16:1(9Z)); PC(18:2(10E,12Z)+=O(9)/17:0); PC(18:2(10E,12Z)+=O(9)/18:0); PC(18:2(10E,12Z)+=O(9)/18:1(11Z)); PC(18:2(10E,12Z)+=O(9)/18:1(9Z)); PC(18:2(10E,12Z)+=O(9)/18:2(9Z,12Z)); PC(18:2(10E,12Z)+=O(9)/18:3(6Z,9Z,12Z)); PC(18:2(10E,12Z)+=O(9)/18:3(9Z,12Z,15Z)); PC(18:2(10E,12Z)+=O(9)/18:4(6Z,9Z,12Z,15Z)); PC(18:2(10E,12Z)+=O(9)/20:0); PC(18:2(10E,12Z)+=O(9)/20:1(11Z)); PC(18:2(10E,12Z)+=O(9)/20:2(11Z,14Z)); PC(18:2(10E,12Z)+=O(9)/20:3(5Z,8Z,11Z)); PC(18:2(10E,12Z)+=O(9)/20:3(8Z,11Z,14Z)); PC(18:2(10E,12Z)+=O(9)/20:4(5Z,8Z,11Z,14Z)); PC(18:2(10E,12Z)+=O(9)/20:4(8Z,11Z,14Z,17Z)); PC(18:2(10E,12Z)+=O(9)/20:5(5Z,8Z,11Z,14Z,17Z)); PC(18:2(10E,12Z)+=O(9)/22:0); PC(18:2(10E,12Z)+=O(9)/22:1(13Z)); PC(18:2(10E,12Z)+=O(9)/22:2(13Z,16Z)); PC(18:2(10E,12Z)+=O(9)/22:3(10Z,13Z,16Z)); PC(18:2(10E,12Z)+=O(9)/22:4(7Z,10Z,13Z,16Z)); PC(18:2(10E,12Z)+=O(9)/22:5(4Z,7Z,10Z,13Z,16Z)); PC(18:2(10E,12Z)+=O(9)/22:5(7Z,10Z,13Z,16Z,19Z)); PC(18:2(10E,12Z)+=O(9)/22:6(4Z,7Z,10Z,13Z,16Z,19Z)); PC(18:2(10E,12Z)+=O(9)/24:0); PC(18:2(10E,12Z)+=O(9)/24:1(15Z)); PC(18:2(10E,12Z)+=O(9)/2:0); PC(18:2(10E,12Z)+=O(9)/DiMe(11,3)); PC(18:2(10E,12Z)+=O(9)/DiMe(11,5)); PC(18:2(10E,12Z)+=O(9)/DiMe(13,5)); PC(18:2(10E,12Z)+=O(9)/DiMe(9,3)); PC(18:2(10E,12Z)+=O(9)/DiMe(9,5)); PC(18:2(10E,12Z)+=O(9)/P-16:0); PC(18:2(10E,12Z)+=O(9)/P-18:0); PC(18:2(10E,12Z)+=O(9)/P-18:1(11Z)); PC(18:2(10E,12Z)+=O(9)/P-18:1(9Z)); PC(18:2(9Z,11E)+=O(13)/14:0); PC(18:2(9Z,11E)+=O(13)/14:1(9Z)); PC(18:2(9Z,11E)+=O(13)/15:0); PC(18:2(9Z,11E)+=O(13)/16:0); PC(18:2(9Z,11E)+=O(13)/16:1(9Z)); PC(18:2(9Z,11E)+=O(13)/17:0); PC(18:2(9Z,11E)+=O(13)/18:0); PC(18:2(9Z,11E)+=O(13)/18:1(11Z)); PC(18:2(9Z,11E)+=O(13)/18:1(9Z)); PC(18:2(9Z,11E)+=O(13)/18:2(9Z,12Z)); PC(18:2(9Z,11E)+=O(13)/18:3(6Z,9Z,12Z)); PC(18:2(9Z,11E)+=O(13)/18:3(9Z,12Z,15Z)); PC(18:2(9Z,11E)+=O(13)/18:4(6Z,9Z,12Z,15Z)); PC(18:2(9Z,11E)+=O(13)/20:0); PC(18:2(9Z,11E)+=O(13)/20:1(11Z)); PC(18:2(9Z,11E)+=O(13)/20:2(11Z,14Z)); PC(18:2(9Z,11E)+=O(13)/20:3(5Z,8Z,11Z)); PC(18:2(9Z,11E)+=O(13)/20:3(8Z,11Z,14Z)); PC(18:2(9Z,11E)+=O(13)/20:4(5Z,8Z,11Z,14Z)); PC(18:2(9Z,11E)+=O(13)/20:4(8Z,11Z,14Z,17Z)); PC(18:2(9Z,11E)+=O(13)/20:5(5Z,8Z,11Z,14Z,17Z)); PC(18:2(9Z,11E)+=O(13)/22:0); PC(18:2(9Z,11E)+=O(13)/22:1(13Z)); PC(18:2(9Z,11E)+=O(13)/22:2(13Z,16Z)); PC(18:2(9Z,11E)+=O(13)/22:3(10Z,13Z,16Z)); PC(18:2(9Z,11E)+=O(13)/22:4(7Z,10Z,13Z,16Z)); PC(18:2(9Z,11E)+=O(13)/22:5(4Z,7Z,10Z,13Z,16Z)); PC(18:2(9Z,11E)+=O(13)/22:5(7Z,10Z,13Z,16Z,19Z)); PC(18:2(9Z,11E)+=O(13)/22:6(4Z,7Z,10Z,13Z,16Z,19Z)); PC(18:2(9Z,11E)+=O(13)/24:0); PC(18:2(9Z,11E)+=O(13)/24:1(15Z)); PC(18:2(9Z,11E)+=O(13)/2:0); PC(18:2(9Z,11E)+=O(13)/DiMe(11,3)); PC(18:2(9Z,11E)+=O(13)/DiMe(11,5)); PC(18:2(9Z,11E)+=O(13)/DiMe(13,5)); PC(18:2(9Z,11E)+=O(13)/DiMe(9,3)); PC(18:2(9Z,11E)+=O(13)/DiMe(9,5)); PC(18:2(9Z,11E)+=O(13)/P-16:0); PC(18:2(9Z,11E)+=O(13)/P-18:0); PC(18:2(9Z,11E)+=O(13)/P-18:1(11Z)); PC(18:2(9Z,11E)+=O(13)/P-18:1(9Z)); PC(18:2(9Z,12Z)/17:0); PC(18:2(9Z,12Z)/18:1(12Z)-2OH(9,10)); PC(18:2(9Z,12Z)/18:1(12Z)-O(9S,10R)); PC(18:2(9Z,12Z)/18:1(9Z)-O(12,13)); PC(18:2(9Z,12Z)/18:2(10E,12Z)+=O(9)); PC(18:2(9Z,12Z)/18:2(9Z,11E)+=O(13)); PC(18:2(9Z,12Z)/18:3(10,12,15)-OH(9)); PC(18:2(9Z,12Z)/18:3(9,11,15)-OH(13)); PC(18:2(9Z,12Z)/19:0); PC(18:2(9Z,12Z)/20:3(5Z,11Z,14Z)-O(8,9)); PC(18:2(9Z,12Z)/20:3(5Z,8Z,11Z)-O(14R,15S)); PC(18:2(9Z,12Z)/20:3(5Z,8Z,14Z)-O(11S,12R)); PC(18:2(9Z,12Z)/20:3(6,8,11)-OH(5)); PC(18:2(9Z,12Z)/20:3(8Z,11Z,14Z)-2OH(5,6)); PC(18:2(9Z,12Z)/20:3(8Z,11Z,14Z)-O(5,6)); PC(18:2(9Z,12Z)/20:4(5E,8Z,12Z,14Z)-OH(11R)); PC(18:2(9Z,12Z)/20:4(5Z,7E,11Z,14Z)-OH(9)); PC(18:2(9Z,12Z)/20:4(5Z,8Z,10E,14Z)-OH(12S)); PC(18:2(9Z,12Z)/20:4(5Z,8Z,11Z,13E)+=O(15)); PC(18:2(9Z,12Z)/20:4(5Z,8Z,11Z,13E)-OH(15S)); PC(18:2(9Z,12Z)/20:4(5Z,8Z,11Z,14Z)-OH(16R)); PC(18:2(9Z,12Z)/20:4(5Z,8Z,11Z,14Z)-OH(17)); PC(18:2(9Z,12Z)/20:4(5Z,8Z,11Z,14Z)-OH(18R)); PC(18:2(9Z,12Z)/20:4(5Z,8Z,11Z,14Z)-OH(19S)); PC(18:2(9Z,12Z)/20:4(5Z,8Z,11Z,14Z)-OH(20)); PC(18:2(9Z,12Z)/20:4(6E,8Z,11Z,13E)-2OH(5S,15S)); PC(18:2(9Z,12Z)/20:4(6E,8Z,11Z,14Z)+=O(5)); PC(18:2(9Z,12Z)/20:4(6E,8Z,11Z,14Z)-OH(5S)); PC(18:2(9Z,12Z)/20:4(6Z,8E,10E,14Z)-2OH(5S,12R)); PC(18:2(9Z,12Z)/20:4(7E,9E,11Z,13E)-3OH(5S,6R,15S)); PC(18:2(9Z,12Z)/20:4(8Z,11Z,14Z,17Z)-2OH(5S,6R)); PC(18:2(9Z,12Z)/20:5(5Z,8Z,10E,14Z,17Z)-OH(12)); PC(18:2(9Z,12Z)/20:5(5Z,8Z,11Z,14Z,16E)-OH(18)); PC(18:2(9Z,12Z)/20:5(5Z,8Z,11Z,14Z,16E)-OH(18R)); PC(18:2(9Z,12Z)/20:5(6E,8Z,11Z,14Z,17Z)-OH(5)); PC(18:2(9Z,12Z)/20:5(7Z,9Z,11E,13E,17Z)-3OH(5,6,15)); PC(18:2(9Z,12Z)/22:5(4Z,7Z,10Z,13Z,19Z)-O(16,17)); PC(18:2(9Z,12Z)/22:6(4Z,7Z,10Z,12E,16Z,19Z)-OH(14)); PC(18:2(9Z,12Z)/22:6(4Z,7Z,10Z,13E,15E,19Z)-OH(17)); PC(18:2(9Z,12Z)/22:6(4Z,7Z,11E,13Z,15E,19Z)-2OH(10S,17)); PC(18:2(9Z,12Z)/22:6(4Z,8Z,10Z,13Z,16Z,19Z)-OH(7)); PC(18:2(9Z,12Z)/22:6(5Z,7Z,10Z,13Z,16Z,19Z)-OH(4)); PC(18:2(9Z,12Z)/22:6(5Z,8E,10Z,13Z,15E,19Z)-2OH(7S, 17S)); PC(18:2(9Z,12Z)/5-iso PGF2VI); PC(18:2(9Z,12Z)/6 keto-PGF1alpha); PC(18:2(9Z,12Z)/LTE4); PC(18:2(9Z,12Z)/PGD1); PC(18:2(9Z,12Z)/PGD2); PC(18:2(9Z,12Z)/PGE1); PC(18:2(9Z,12Z)/PGE2); PC(18:2(9Z,12Z)/PGF1alpha); PC(18:2(9Z,12Z)/PGJ2); PC(18:2(9Z,12Z)/TXB2); PC(18:3(10,12,15)-OH(9)/14:0); PC(18:3(10,12,15)-OH(9)/14:1(9Z)); PC(18:3(10,12,15)-OH(9)/15:0); PC(18:3(10,12,15)-OH(9)/16:0); PC(18:3(10,12,15)-OH(9)/16:1(9Z)); PC(18:3(10,12,15)-OH(9)/17:0); PC(18:3(10,12,15)-OH(9)/18:0); PC(18:3(10,12,15)-OH(9)/18:1(11Z)); PC(18:3(10,12,15)-OH(9)/18:1(9Z)); PC(18:3(10,12,15)-OH(9)/18:2(9Z,12Z)); PC(18:3(10,12,15)-OH(9)/18:3(6Z,9Z,12Z)); PC(18:3(10,12,15)-OH(9)/18:3(9Z,12Z,15Z)); PC(18:3(10,12,15)-OH(9)/18:4(6Z,9Z,12Z,15Z)); PC(18:3(10,12,15)-OH(9)/20:0); PC(18:3(10,12,15)-OH(9)/20:1(11Z)); PC(18:3(10,12,15)-OH(9)/20:2(11Z,14Z)); PC(18:3(10,12,15)-OH(9)/20:3(5Z,8Z,11Z)); PC(18:3(10,12,15)-OH(9)/20:3(8Z,11Z,14Z)); PC(18:3(10,12,15)-OH(9)/20:4(5Z,8Z,11Z,14Z)); PC(18:3(10,12,15)-OH(9)/20:4(8Z,11Z,14Z,17Z)); PC(18:3(10,12,15)-OH(9)/20:5(5Z,8Z,11Z,14Z,17Z)); PC(18:3(10,12,15)-OH(9)/22:0); PC(18:3(10,12,15)-OH(9)/22:1(13Z)); PC(18:3(10,12,15)-OH(9)/22:2(13Z,16Z)); PC(18:3(10,12,15)-OH(9)/22:3(10Z,13Z,16Z)); PC(18:3(10,12,15)-OH(9)/22:4(7Z,10Z,13Z,16Z)); PC(18:3(10,12,15)-OH(9)/22:5(4Z,7Z,10Z,13Z,16Z)); PC(18:3(10,12,15)-OH(9)/22:5(7Z,10Z,13Z,16Z,19Z)); PC(18:3(10,12,15)-OH(9)/22:6(4Z,7Z,10Z,13Z,16Z,19Z)); PC(18:3(10,12,15)-OH(9)/24:0); PC(18:3(10,12,15)-OH(9)/24:1(15Z)); PC(18:3(10,12,15)-OH(9)/2:0); PC(18:3(10,12,15)-OH(9)/DiMe(11,3)); PC(18:3(10,12,15)-OH(9)/DiMe(11,5)); PC(18:3(10,12,15)-OH(9)/DiMe(13,5)); PC(18:3(10,12,15)-OH(9)/DiMe(9,3)); PC(18:3(10,12,15)-OH(9)/DiMe(9,5)); PC(18:3(10,12,15)-OH(9)/P-16:0); PC(18:3(10,12,15)-OH(9)/P-18:0); PC(18:3(10,12,15)-OH(9)/P-18:1(11Z)); PC(18:3(10,12,15)-OH(9)/P-18:1(9Z)); PC(18:3(6Z,9Z,12Z)/18:1(12Z)-2OH(9,10)); PC(18:3(6Z,9Z,12Z)/18:1(12Z)-O(9S,10R)); PC(18:3(6Z,9Z,12Z)/18:1(9Z)-O(12,13)); PC(18:3(6Z,9Z,12Z)/18:2(10E,12Z)+=O(9)); PC(18:3(6Z,9Z,12Z)/18:2(9Z,11E)+=O(13)); PC(18:3(6Z,9Z,12Z)/18:3(10,12,15)-OH(9)); PC(18:3(6Z,9Z,12Z)/18:3(9,11,15)-OH(13)); PC(18:3(6Z,9Z,12Z)/20:3(5Z,11Z,14Z)-O(8,9)); PC(18:3(6Z,9Z,12Z)/20:3(5Z,8Z,11Z)-O(14R,15S)); PC(18:3(6Z,9Z,12Z)/20:3(5Z,8Z,14Z)-O(11S,12R)); PC(18:3(6Z,9Z,12Z)/20:3(6,8,11)-OH(5)); PC(18:3(6Z,9Z,12Z)/20:3(8Z,11Z,14Z)-2OH(5,6)); PC(18:3(6Z,9Z,12Z)/20:3(8Z,11Z,14Z)-O(5,6)); PC(18:3(6Z,9Z,12Z)/20:4(5E,8Z,12Z,14Z)-OH(11R)); PC(18:3(6Z,9Z,12Z)/20:4(5Z,7E,11Z,14Z)-OH(9)); PC(18:3(6Z,9Z,12Z)/20:4(5Z,8Z,10E,14Z)-OH(12S)); PC(18:3(6Z,9Z,12Z)/20:4(5Z,8Z,11Z,13E)+=O(15)); PC(18:3(6Z,9Z,12Z)/20:4(5Z,8Z,11Z,13E)-OH(15S)); PC(18:3(6Z,9Z,12Z)/20:4(5Z,8Z,11Z,14Z)-OH(16R)); PC(18:3(6Z,9Z,12Z)/20:4(5Z,8Z,11Z,14Z)-OH(17)); PC(18:3(6Z,9Z,12Z)/20:4(5Z,8Z,11Z,14Z)-OH(18R)); PC(18:3(6Z,9Z,12Z)/20:4(5Z,8Z,11Z,14Z)-OH(19S)); PC(18:3(6Z,9Z,12Z)/20:4(5Z,8Z,11Z,14Z)-OH(20)); PC(18:3(6Z,9Z,12Z)/20:4(6E,8Z,11Z,13E)-2OH(5S,15S)); PC(18:3(6Z,9Z,12Z)/20:4(6E,8Z,11Z,14Z)+=O(5)); PC(18:3(6Z,9Z,12Z)/20:4(6E,8Z,11Z,14Z)-OH(5S)); PC(18:3(6Z,9Z,12Z)/20:4(6Z,8E,10E,14Z)-2OH(5S,12R)); PC(18:3(6Z,9Z,12Z)/20:4(7E,9E,11Z,13E)-3OH(5S,6R,15S)); PC(18:3(6Z,9Z,12Z)/20:4(8Z,11Z,14Z,17Z)-2OH(5S,6R)); PC(18:3(6Z,9Z,12Z)/20:5(5Z,8Z,10E,14Z,17Z)-OH(12)); PC(18:3(6Z,9Z,12Z)/20:5(5Z,8Z,11Z,14Z,16E)-OH(18)); PC(18:3(6Z,9Z,12Z)/20:5(5Z,8Z,11Z,14Z,16E)-OH(18R)); PC(18:3(6Z,9Z,12Z)/20:5(6E,8Z,11Z,14Z,17Z)-OH(5)); PC(18:3(6Z,9Z,12Z)/20:5(7Z,9Z,11E,13E,17Z)-3OH(5,6,15)); PC(18:3(6Z,9Z,12Z)/22:5(4Z,7Z,10Z,13Z,19Z)-O(16,17)); PC(18:3(6Z,9Z,12Z)/22:6(4Z,7Z,10Z,12E,16Z,19Z)-OH(14)); PC(18:3(6Z,9Z,12Z)/22:6(4Z,7Z,10Z,13E,15E,19Z)-OH(17)); PC(18:3(6Z,9Z,12Z)/22:6(4Z,7Z,11E,13Z,15E,19Z)-2OH(10S,17)); PC(18:3(6Z,9Z,12Z)/22:6(4Z,8Z,10Z,13Z,16Z,19Z)-OH(7)); PC(18:3(6Z,9Z,12Z)/22:6(5Z,7Z,10Z,13Z,16Z,19Z)-OH(4)); PC(18:3(6Z,9Z,12Z)/22:6(5Z,8E,10Z,13Z,15E,19Z)-2OH(7S, 17S)); PC(18:3(6Z,9Z,12Z)/5-iso PGF2VI); PC(18:3(6Z,9Z,12Z)/6 keto-PGF1alpha); PC(18:3(6Z,9Z,12Z)/LTE4); PC(18:3(6Z,9Z,12Z)/PGD1); PC(18:3(6Z,9Z,12Z)/PGD2); PC(18:3(6Z,9Z,12Z)/PGE1); PC(18:3(6Z,9Z,12Z)/PGE2); PC(18:3(6Z,9Z,12Z)/PGF1alpha); PC(18:3(6Z,9Z,12Z)/PGF2alpha); PC(18:3(6Z,9Z,12Z)/PGJ2); PC(18:3(6Z,9Z,12Z)/TXB2); PC(18:3(9,11,15)-OH(13)/14:0); PC(18:3(9,11,15)-OH(13)/14:1(9Z)); PC(18:3(9,11,15)-OH(13)/15:0); PC(18:3(9,11,15)-OH(13)/16:0); PC(18:3(9,11,15)-OH(13)/16:1(9Z)); PC(18:3(9,11,15)-OH(13)/17:0); PC(18:3(9,11,15)-OH(13)/18:0); PC(18:3(9,11,15)-OH(13)/18:1(11Z)); PC(18:3(9,11,15)-OH(13)/18:1(9Z)); PC(18:3(9,11,15)-OH(13)/18:2(9Z,12Z)); PC(18:3(9,11,15)-OH(13)/18:3(6Z,9Z,12Z)); PC(18:3(9,11,15)-OH(13)/18:3(9Z,12Z,15Z)); PC(18:3(9,11,15)-OH(13)/18:4(6Z,9Z,12Z,15Z)); PC(18:3(9,11,15)-OH(13)/20:0); PC(18:3(9,11,15)-OH(13)/20:1(11Z)); PC(18:3(9,11,15)-OH(13)/20:2(11Z,14Z)); PC(18:3(9,11,15)-OH(13)/20:3(5Z,8Z,11Z)); PC(18:3(9,11,15)-OH(13)/20:3(8Z,11Z,14Z)); PC(18:3(9,11,15)-OH(13)/20:4(5Z,8Z,11Z,14Z)); PC(18:3(9,11,15)-OH(13)/20:4(8Z,11Z,14Z,17Z)); PC(18:3(9,11,15)-OH(13)/20:5(5Z,8Z,11Z,14Z,17Z)); PC(18:3(9,11,15)-OH(13)/22:0); PC(18:3(9,11,15)-OH(13)/22:1(13Z)); PC(18:3(9,11,15)-OH(13)/22:2(13Z,16Z)); PC(18:3(9,11,15)-OH(13)/22:3(10Z,13Z,16Z)); PC(18:3(9,11,15)-OH(13)/22:4(7Z,10Z,13Z,16Z)); PC(18:3(9,11,15)-OH(13)/22:5(4Z,7Z,10Z,13Z,16Z)); PC(18:3(9,11,15)-OH(13)/22:5(7Z,10Z,13Z,16Z,19Z)); PC(18:3(9,11,15)-OH(13)/22:6(4Z,7Z,10Z,13Z,16Z,19Z)); PC(18:3(9,11,15)-OH(13)/24:0); PC(18:3(9,11,15)-OH(13)/24:1(15Z)); PC(18:3(9,11,15)-OH(13)/2:0); PC(18:3(9,11,15)-OH(13)/DiMe(11,3)); PC(18:3(9,11,15)-OH(13)/DiMe(11,5)); PC(18:3(9,11,15)-OH(13)/DiMe(13,5)); PC(18:3(9,11,15)-OH(13)/DiMe(9,3)); PC(18:3(9,11,15)-OH(13)/DiMe(9,5)); PC(18:3(9,11,15)-OH(13)/P-16:0); PC(18:3(9,11,15)-OH(13)/P-18:0); PC(18:3(9,11,15)-OH(13)/P-18:1(11Z)); PC(18:3(9,11,15)-OH(13)/P-18:1(9Z)); PC(18:3(9Z,12Z,15Z)/18:1(12Z)-2OH(9,10)); PC(18:3(9Z,12Z,15Z)/18:1(12Z)-O(9S,10R)); PC(18:3(9Z,12Z,15Z)/18:1(9Z)-O(12,13)); PC(18:3(9Z,12Z,15Z)/18:2(10E,12Z)+=O(9)); PC(18:3(9Z,12Z,15Z)/18:2(9Z,11E)+=O(13)); PC(18:3(9Z,12Z,15Z)/18:3(10,12,15)-OH(9)); PC(18:3(9Z,12Z,15Z)/18:3(9,11,15)-OH(13)); PC(18:3(9Z,12Z,15Z)/19:0); PC(18:3(9Z,12Z,15Z)/19:1(9Z)); PC(18:3(9Z,12Z,15Z)/20:3(5Z,11Z,14Z)-O(8,9)); PC(18:3(9Z,12Z,15Z)/20:3(5Z,8Z,11Z)-O(14R,15S)); PC(18:3(9Z,12Z,15Z)/20:3(5Z,8Z,14Z)-O(11S,12R)); PC(18:3(9Z,12Z,15Z)/20:3(6,8,11)-OH(5)); PC(18:3(9Z,12Z,15Z)/20:3(8Z,11Z,14Z)-2OH(5,6)); PC(18:3(9Z,12Z,15Z)/20:3(8Z,11Z,14Z)-O(5,6)); PC(18:3(9Z,12Z,15Z)/20:4(5E,8Z,12Z,14Z)-OH(11R)); PC(18:3(9Z,12Z,15Z)/20:4(5Z,7E,11Z,14Z)-OH(9)); PC(18:3(9Z,12Z,15Z)/20:4(5Z,8Z,10E,14Z)-OH(12S)); PC(18:3(9Z,12Z,15Z)/20:4(5Z,8Z,11Z,13E)+=O(15)); PC(18:3(9Z,12Z,15Z)/20:4(5Z,8Z,11Z,13E)-OH(15S)); PC(18:3(9Z,12Z,15Z)/20:4(5Z,8Z,11Z,14Z)-OH(16R)); PC(18:3(9Z,12Z,15Z)/20:4(5Z,8Z,11Z,14Z)-OH(17)); PC(18:3(9Z,12Z,15Z)/20:4(5Z,8Z,11Z,14Z)-OH(18R)); PC(18:3(9Z,12Z,15Z)/20:4(5Z,8Z,11Z,14Z)-OH(19S)); PC(18:3(9Z,12Z,15Z)/20:4(5Z,8Z,11Z,14Z)-OH(20)); PC(18:3(9Z,12Z,15Z)/20:4(6E,8Z,11Z,13E)-2OH(5S,15S)); PC(18:3(9Z,12Z,15Z)/20:4(6E,8Z,11Z,14Z)+=O(5)); PC(18:3(9Z,12Z,15Z)/20:4(6E,8Z,11Z,14Z)-OH(5S)); PC(18:3(9Z,12Z,15Z)/20:4(6Z,8E,10E,14Z)-2OH(5S,12R)); PC(18:3(9Z,12Z,15Z)/20:4(7E,9E,11Z,13E)-3OH(5S,6R,15S)); PC(18:3(9Z,12Z,15Z)/20:4(8Z,11Z,14Z,17Z)-2OH(5S,6R)); PC(18:3(9Z,12Z,15Z)/20:5(5Z,8Z,10E,14Z,17Z)-OH(12)); PC(18:3(9Z,12Z,15Z)/20:5(5Z,8Z,11Z,14Z,16E)-OH(18)); PC(18:3(9Z,12Z,15Z)/20:5(5Z,8Z,11Z,14Z,16E)-OH(18R)); PC(18:3(9Z,12Z,15Z)/20:5(6E,8Z,11Z,14Z,17Z)-OH(5)); PC(18:3(9Z,12Z,15Z)/20:5(7Z,9Z,11E,13E,17Z)-3OH(5,6,15)); PC(18:3(9Z,12Z,15Z)/22:5(4Z,7Z,10Z,13Z,19Z)-O(16,17)); PC(18:3(9Z,12Z,15Z)/22:6(4Z,7Z,10Z,12E,16Z,19Z)-OH(14)); PC(18:3(9Z,12Z,15Z)/22:6(4Z,7Z,10Z,13E,15E,19Z)-OH(17)); PC(18:3(9Z,12Z,15Z)/22:6(4Z,7Z,11E,13Z,15E,19Z)-2OH(10S,17)); PC(18:3(9Z,12Z,15Z)/22:6(4Z,8Z,10Z,13Z,16Z,19Z)-OH(7)); PC(18:3(9Z,12Z,15Z)/22:6(5Z,7Z,10Z,13Z,16Z,19Z)-OH(4)); PC(18:3(9Z,12Z,15Z)/22:6(5Z,8E,10Z,13Z,15E,19Z)-2OH(7S, 17S)); PC(18:3(9Z,12Z,15Z)/5-iso PGF2VI); PC(18:3(9Z,12Z,15Z)/6 keto-PGF1alpha); PC(18:3(9Z,12Z,15Z)/LTE4); PC(18:3(9Z,12Z,15Z)/PGD1); PC(18:3(9Z,12Z,15Z)/PGD2); PC(18:3(9Z,12Z,15Z)/PGE1); PC(18:3(9Z,12Z,15Z)/PGE2); PC(18:3(9Z,12Z,15Z)/PGF1alpha); PC(18:3(9Z,12Z,15Z)/PGF2alpha); PC(18:3(9Z,12Z,15Z)/PGJ2); PC(18:3(9Z,12Z,15Z)/TXB2); PC(18:4(6Z,9Z,12Z,15Z)/18:1(12Z)-2OH(9,10)); PC(18:4(6Z,9Z,12Z,15Z)/18:1(12Z)-O(9S,10R)); PC(18:4(6Z,9Z,12Z,15Z)/18:1(9Z)-O(12,13)); PC(18:4(6Z,9Z,12Z,15Z)/18:2(10E,12Z)+=O(9)); PC(18:4(6Z,9Z,12Z,15Z)/18:2(9Z,11E)+=O(13)); PC(18:4(6Z,9Z,12Z,15Z)/18:3(10,12,15)-OH(9)); PC(18:4(6Z,9Z,12Z,15Z)/18:3(9,11,15)-OH(13)); PC(18:4(6Z,9Z,12Z,15Z)/20:3(5Z,11Z,14Z)-O(8,9)); PC(18:4(6Z,9Z,12Z,15Z)/20:3(5Z,8Z,11Z)-O(14R,15S)); PC(18:4(6Z,9Z,12Z,15Z)/20:3(5Z,8Z,14Z)-O(11S,12R)); PC(18:4(6Z,9Z,12Z,15Z)/20:3(6,8,11)-OH(5)); PC(18:4(6Z,9Z,12Z,15Z)/20:3(8Z,11Z,14Z)-2OH(5,6)); PC(18:4(6Z,9Z,12Z,15Z)/20:3(8Z,11Z,14Z)-O(5,6)); PC(18:4(6Z,9Z,12Z,15Z)/20:4(5E,8Z,12Z,14Z)-OH(11R)); PC(18:4(6Z,9Z,12Z,15Z)/20:4(5Z,7E,11Z,14Z)-OH(9)); PC(18:4(6Z,9Z,12Z,15Z)/20:4(5Z,8Z,10E,14Z)-OH(12S)); PC(18:4(6Z,9Z,12Z,15Z)/20:4(5Z,8Z,11Z,13E)+=O(15)); PC(18:4(6Z,9Z,12Z,15Z)/20:4(5Z,8Z,11Z,13E)-OH(15S)); PC(18:4(6Z,9Z,12Z,15Z)/20:4(5Z,8Z,11Z,14Z)-OH(16R)); PC(18:4(6Z,9Z,12Z,15Z)/20:4(5Z,8Z,11Z,14Z)-OH(17)); PC(18:4(6Z,9Z,12Z,15Z)/20:4(5Z,8Z,11Z,14Z)-OH(18R)); PC(18:4(6Z,9Z,12Z,15Z)/20:4(5Z,8Z,11Z,14Z)-OH(19S)); PC(18:4(6Z,9Z,12Z,15Z)/20:4(5Z,8Z,11Z,14Z)-OH(20)); PC(18:4(6Z,9Z,12Z,15Z)/20:4(6E,8Z,11Z,13E)-2OH(5S,15S)); PC(18:4(6Z,9Z,12Z,15Z)/20:4(6E,8Z,11Z,14Z)+=O(5)); PC(18:4(6Z,9Z,12Z,15Z)/20:4(6E,8Z,11Z,14Z)-OH(5S)); PC(18:4(6Z,9Z,12Z,15Z)/20:4(6Z,8E,10E,14Z)-2OH(5S,12R)); PC(18:4(6Z,9Z,12Z,15Z)/20:4(7E,9E,11Z,13E)-3OH(5S,6R,15S)); PC(18:4(6Z,9Z,12Z,15Z)/20:4(8Z,11Z,14Z,17Z)-2OH(5S,6R)); PC(18:4(6Z,9Z,12Z,15Z)/20:5(5Z,8Z,10E,14Z,17Z)-OH(12)); PC(18:4(6Z,9Z,12Z,15Z)/20:5(5Z,8Z,11Z,14Z,16E)-OH(18)); PC(18:4(6Z,9Z,12Z,15Z)/20:5(5Z,8Z,11Z,14Z,16E)-OH(18R)); PC(18:4(6Z,9Z,12Z,15Z)/20:5(6E,8Z,11Z,14Z,17Z)-OH(5)); PC(18:4(6Z,9Z,12Z,15Z)/20:5(7Z,9Z,11E,13E,17Z)-3OH(5,6,15)); PC(18:4(6Z,9Z,12Z,15Z)/22:5(4Z,7Z,10Z,13Z,19Z)-O(16,17)); PC(18:4(6Z,9Z,12Z,15Z)/22:6(4Z,7Z,10Z,12E,16Z,19Z)-OH(14)); PC(18:4(6Z,9Z,12Z,15Z)/22:6(4Z,7Z,10Z,13E,15E,19Z)-OH(17)); PC(18:4(6Z,9Z,12Z,15Z)/22:6(4Z,7Z,11E,13Z,15E,19Z)-2OH(10S,17)); PC(18:4(6Z,9Z,12Z,15Z)/22:6(4Z,8Z,10Z,13Z,16Z,19Z)-OH(7)); PC(18:4(6Z,9Z,12Z,15Z)/22:6(5Z,7Z,10Z,13Z,16Z,19Z)-OH(4)); PC(18:4(6Z,9Z,12Z,15Z)/22:6(5Z,8E,10Z,13Z,15E,19Z)-2OH(7S, 17S)); PC(18:4(6Z,9Z,12Z,15Z)/5-iso PGF2VI); PC(18:4(6Z,9Z,12Z,15Z)/6 keto-PGF1alpha); PC(18:4(6Z,9Z,12Z,15Z)/LTE4); PC(18:4(6Z,9Z,12Z,15Z)/PGD1); PC(18:4(6Z,9Z,12Z,15Z)/PGD2); PC(18:4(6Z,9Z,12Z,15Z)/PGE1); PC(18:4(6Z,9Z,12Z,15Z)/PGE2); PC(18:4(6Z,9Z,12Z,15Z)/PGF1alpha); PC(18:4(6Z,9Z,12Z,15Z)/PGF2alpha); PC(18:4(6Z,9Z,12Z,15Z)/PGJ2); PC(18:4(6Z,9Z,12Z,15Z)/TXB2); PC(20:0/18:1(12Z)-2OH(9,10)); PC(20:0/18:1(12Z)-O(9S,10R)); PC(20:0/18:1(9Z)-O(12,13)); PC(20:0/18:2(10E,12Z)+=O(9)); PC(20:0/18:2(9Z,11E)+=O(13)); PC(20:0/18:3(10,12,15)-OH(9)); PC(20:0/18:3(9,11,15)-OH(13)); PC(20:0/20:3(5Z,11Z,14Z)-O(8,9)); PC(20:0/20:3(5Z,8Z,11Z)-O(14R,15S))